Lipoic acid metabolism in Alcanivorax borkumensis (strain SK2 / ATCC 700651 / DSM 11573)
Subsystem of Path2Models BMID000000140644, a genome-scale metabolic model of Alcanivorax borkumensis (strain SK2 / ATCC 700651 / DSM 11573). It holds 4 reactions and 2 genes.
The model assigns no subsystems; reactions are grouped by the KEGG pathway of their KEGG reaction, so a group may be only a fragment of its pathway. Arrows are two-way because the pipeline did not curate directions.

reaction | equation | compartment | EC | gene rule | PMID
MNXR60506_i: protein N6-(octanoyl)lysine:sulfur sulfurtransferase | 2 5'-deoxyadenosine + 2 L-methionine zwitterion + a [lipoyl-carrier protein] N6-lipoyl-L-lysine <=> 2 S-adenosyl-L-methionine + Protein N6-(octanoyl)lysine + 2 a sulfur acceptor | intracellular | 2.8.1.8 | ABO_1964 | -
MNXR48828_i: octanoyl-[acp]:protein N6-octanoyltransferase | apoprotein + octanoyl-[acyl-carrier protein] <=> Protein N6-(octanoyl)lysine + holo-[acyl-carrier protein] | intracellular | 2.3.1.181 | ABO_1963 | -
MNXR60508_i: lipoyl-[acp]:protein N6-lipoyltransferase | holo-[acyl-carrier protein] + a [lipoyl-carrier protein] N6-lipoyl-L-lysine <=> Lipoyl-[acp] + apoprotein | intracellular | 2.3.1.181 | ABO_1963 | -
MNXR60507_i: octanoyl-[acp]:sulfur sulfurtransferase | 2 5'-deoxyadenosine + 2 L-methionine zwitterion + Lipoyl-[acp] <=> 2 S-adenosyl-L-methionine + 2 a sulfur acceptor + octanoyl-[acyl-carrier protein] | intracellular | 2.8.1.8 | ABO_1964 | -

Genes: ABO_1964, ABO_1963